A KEGG organism pathway
Organism: Streptococcus anginosus C238 (Prokaryotes > Bacteria > Bacilli > Streptococcus)
Genes are placed on KEGG's reference pathway by orthology. The organism may not use every step.

[Reaction sequence 1]
Step 1: Pantothenate => D-4'-Phosphopantothenate. ATP + Pantothenate <=> ADP + D-4'-Phosphopantothenate (R03018, EC 2.7.1.33). Catalysed by type I pantothenate kinase: coaA (SANR_1114).
Step 2: D-4'-Phosphopantothenate => (R)-4'-Phosphopantothenoyl-L-cysteine. CTP + D-4'-Phosphopantothenate + L-Cysteine <=> CMP + Diphosphate + (R)-4'-Phosphopantothenoyl-L-cysteine (R04231, EC 6.3.2.5). Catalysed by phosphopantothenate---cysteine ligase (CTP): coaB (SANR_1217).
Step 3: (R)-4'-Phosphopantothenoyl-L-cysteine => Pantetheine 4'-phosphate. (R)-4'-Phosphopantothenoyl-L-cysteine <=> Pantetheine 4'-phosphate + CO2 (R03269, EC 4.1.1.36). Catalysed by phosphopantothenoylcysteine decarboxylase: coaC (SANR_1218).
Step 4: Pantetheine 4'-phosphate <=> Dephospho-CoA. ATP + Pantetheine 4'-phosphate <=> Diphosphate + Dephospho-CoA (R03035, EC 2.7.7.3). Catalysed by pantetheine-phosphate adenylyltransferase: coaD (SANR_0442).
Step 5: Dephospho-CoA => CoA. ATP + Dephospho-CoA <=> ADP + CoA (R00130, EC 2.7.1.24). Catalysed by dephospho-CoA kinase: coaE (SANR_0931).

[Further reactions]
* 2-Dehydropantoate <=> (R)-Pantoate. (R)-Pantoate + NADP+ <=> 2-Dehydropantoate + NADPH + H+ (R02472, EC 1.1.1.169). Catalysed by 2-dehydropantoate 2-reductase: panE (SANR_0958).
* L-Valine <=> 3-Methyl-2-oxobutanoic acid. L-Valine + 2-Oxoglutarate <=> 3-Methyl-2-oxobutanoic acid + L-Glutamate (R01214, EC 2.6.1.42). Catalysed by branched-chain amino acid aminotransferase: SANR_1058.
* CoA + Apo-[acyl-carrier protein] => Acyl-carrier protein + Adenosine 3',5'-bisphosphate. CoA + Apo-[acyl-carrier protein] <=> Adenosine 3',5'-bisphosphate + Acyl-carrier protein (R01625, EC 2.7.8.7, 2.7.8.-). Catalysed by holo-[acyl-carrier protein] synthase: acpS (SANR_1659); 4'-phosphopantetheinyl transferase: SANR_1294.
* Pyruvate => (S)-2-Acetolactate. (S)-2-Acetolactate + CO2 <=> 2 Pyruvate (R00226, EC 2.2.1.6). Catalysed by acetolactate synthase I/II/III large subunit: SANR_0623.
* Pantetheine => Pantetheine 4'-phosphate. ATP + Pantetheine <=> ADP + Pantetheine 4'-phosphate (R02971, EC 2.7.1.33). Catalysed by type I pantothenate kinase: coaA.
* N-((R)-Pantothenoyl)-L-cysteine => (R)-4'-Phosphopantothenoyl-L-cysteine. ATP + N-((R)-Pantothenoyl)-L-cysteine <=> ADP + (R)-4'-Phosphopantothenoyl-L-cysteine (R04391, EC 2.7.1.33). Catalysed by type I pantothenate kinase: coaA.

Name of this pathway: Pantothenate and CoA biosynthesis - Streptococcus anginosus C238
KEGG pathway sanc00770
Class: Metabolism > Metabolism of cofactors and vitamins

[Modules complete in this genome]
* Coenzyme A biosynthesis, pantothenate => CoA (M00120)
